One subsystem of SRR9205921.asm1 (Gibbons-Lab/2021_microbiome_course_data), a genome-scale metabolic model of an organism or community that the file does not name: 34 reactions and 19 genes.
The model file names no subsystems; reactions are grouped by the subsystem or pathway that their identifiers have in BiGG, VMH, KEGG or MetaCyc, so a group may be only a fragment of its pathway.

- D-Alanyl-D-alanine + H2O => 2 D-Alanine in the cytosol. D-alanine-D-alanine dipeptidase (EC 3.4.13.22), encoded by k141_120_78.
- D-Alanyl-D-alanine + H2O => 2 D-Alanine in the periplasm. D alanine D alanine dipeptidase (EC 3.4.13.22), encoded by k141_69_111.
- L-alanine-L-glutamate + H2O => L-Alanine + L-Glutamate in the cytosol. L-alanyl-gamma-L-glutamate peptidase (EC 3.4.13.18), encoded by k141_138_67.
- H2O + Two disacharide linked murein units, pentapeptide crosslinked tetrapeptide (A2pm->D-ala) (middle of chain) => Two linked disacharide pentapeptide and tetrapeptide murein units (uncrosslinked, middle of chain) in the periplasm. Murein D,D-endopeptidase (murein5px4p) (periplasm), encoded by k141_138_159 or k141_55_76 or k141_64_50 or k141_77_109.
- H2O + Three disacharide linked murein units (tetrapeptide crosslinked tetrapeptide (A2pm->D-ala) & tetrapeptide corsslinked tetrapeptide (A2pm->D-ala)) (middle of chain) => Three disacharide linked murein units (tetrapeptide crosslinked tetrapeptide (A2pm->D-ala), one uncrosslinked tetrapaptide) (middle of chain) in the periplasm. Murein D,D-endopeptidase (murein4px4px4p) (periplasm), encoded by k141_138_159 or k141_55_76 or k141_64_50 or k141_77_109.
- Three disacharide linked murein units (tetrapeptide crosslinked tetrapeptide (A2pm->D-ala), one uncrosslinked tetrapaptide) (middle of chain) => N-Acetyl-D-glucosamine(anhydrous)N-Acetylmuramyl-tetrapeptide + Two disacharide linked murein units, tetrapeptide corsslinked tetrapeptide (A2pm->D-ala) (middle of chain) in the periplasm. Murein lytic transglycosylase (murein4px4p4p) (periplasm), encoded by k141_105_65 or k141_138_132 or k141_66_59.
- N-Acetyl-D-glucosamine(anhydrous)N-Acetylmuramyl-tetrapeptide + H2O => L-alanine-D-glutamate-meso-2,6-diaminoheptanedioate-D-alanine + N-Acetyl-D-glucosamine(anhydrous)N-Acetylmuramic acid in the periplasm. N-Acetyl-D-glucosamine(anhydrous)N-Acetylmuramyl-tetrapeptide amidase (periplasm), encoded by k141_108_68.
- L-alanine-D-glutamate-meso-2,6-diaminoheptanedioate-D-alanine + H2O => L-alanine-D-glutamate-meso-2,6-diaminoheptanedioate + D-Alanine in the periplasm. Tetrapeptide L,D-carboxypeptidase (periplasm), encoded by k141_64_50.
- L-alanine-D-glutamate-meso-2,6-diaminoheptanedioate [periplasm] + ATP [cytosol] + H2O [cytosol] => L-alanine-D-glutamate-meso-2,6-diaminoheptanedioate [cytosol] + ADP [cytosol] + H+ [cytosol] + Phosphate [cytosol]. Tripeptide (LalaDgluMdap) transport via ABC system (periplasm), encoded by k141_27_75.
- L-alanine-D-glutamate-meso-2,6-diaminoheptanedioate + ATP + UDP-N-acetylmuramate => ADP + H+ + Phosphate + UDP-N-acetylmuramoyl-L-alanyl-D-gamma-glutamyl-meso-2,6-diaminopimelate in the cytosol. UDP-N-acetylmuramate:L-alanyl-gamma-D-glutamyl-meso-diaminopimelate ligase, encoded by k141_34_75.
- L-alanine-D-glutamate-meso-2,6-diaminoheptanedioate-D-alanine [periplasm] + ATP [cytosol] + H2O [cytosol] => L-alanine-D-glutamate-meso-2,6-diaminoheptanedioate-D-alanine [cytosol] + ADP [cytosol] + H+ [cytosol] + Phosphate [cytosol]. Tetrapeptide (LalaDgluMdapDala) transport via ABC system (periplasm), encoded by k141_27_75.
- L-alanine-D-glutamate-meso-2,6-diaminoheptanedioate-D-alanine + ATP + UDP-N-acetylmuramate => ADP + H+ + Phosphate + UDP-N-acetylmuramoyl-L-alanyl-D-gamma-glutamyl-meso-2,6-diaminopimelate-D-alanine in the cytosol. UDP-N-acetylmuramate:L-alanyl-gamma-D-glutamyl-meso-diaminopimelate-D-alanine ligase, encoded by k141_34_75.
- H2O + UDP-N-acetylmuramoyl-L-alanyl-D-gamma-glutamyl-meso-2,6-diaminopimelate-D-alanine => D-Alanine + UDP-N-acetylmuramoyl-L-alanyl-D-gamma-glutamyl-meso-2,6-diaminopimelate in the cytosol. UDP-N-acetylmuramoyl-L-alanyl-D-gamma-glutamyl-meso-2,6-diaminopimelate-D-alanine L,D-carboxypeptidase, no gene assigned.
- N-Acetyl-D-glucosamine(anhydrous)N-Acetylmuramic acid [periplasm] + H+ [periplasm] => N-Acetyl-D-glucosamine(anhydrous)N-Acetylmuramic acid [cytosol] + H+ [cytosol]. GlcNAc-anhMurNAc transport in via proton symport (periplasm), no gene assigned.
- N-Acetyl-D-glucosamine(anhydrous)N-Acetylmuramic acid + H2O => N-Acetyl-D-glucosamine + 1,6-anhydrous-N-Acetylmuramate in the cytosol. N-Acetyl-D-glucosamine(anhydrous)N-Acetylmuramyl beta -1,4-N-acetylglucosaminidase, encoded by k141_131_130 or k141_47_26.
- N-Acetyl-D-glucosamine + ATP => N-Acetyl-D-glucosamine 6-phosphate + ADP + H+ in the cytosol. N-acetylglucosamine kinase (EC 2.7.1.59), no gene assigned.
- 1,6-anhydrous-N-Acetylmuramate + ATP + H2O => N-acetylmuramate 6-phosphate + ADP + H+ in the cytosol. 1,6-anhydrous-N-Acetylmuramate kinase, no gene assigned.
- N-Acetyl-D-glucosamine(anhydrous)N-Acetylmuramyl-tetrapeptide + H2O => D-Alanine + N-Acetyl-D-glucosamine(anhydrous)N-Acetylmuramyl-tripeptide in the periplasm. N-Acetyl-D-glucosamine(anhydrous)N-Acetylmuramyl-tetrapeptide L,D-carboxypeptidase (periplasmic), encoded by k141_64_50.
- N-Acetyl-D-glucosamine(anhydrous)N-Acetylmuramyl-tripeptide + H2O => L-alanine-D-glutamate-meso-2,6-diaminoheptanedioate + N-Acetyl-D-glucosamine(anhydrous)N-Acetylmuramic acid in the periplasm. N-Acetyl-D-glucosamine(anhydrous)N-Acetylmuramyl-tripeptide amidase (periplasm), encoded by k141_108_68.
- N-Acetyl-D-glucosamine(anhydrous)N-Acetylmuramyl-tripeptide [periplasm] + H+ [periplasm] => N-Acetyl-D-glucosamine(anhydrous)N-Acetylmuramyl-tripeptide [cytosol] + H+ [cytosol]. GlcNAc-anhMurNAc tripeptide transport in via proton symport (periplasm), no gene assigned.
- N-Acetyl-D-glucosamine(anhydrous)N-Acetylmuramyl-tripeptide + H2O => L-alanine-D-glutamate-meso-2,6-diaminoheptanedioate + N-Acetyl-D-glucosamine(anhydrous)N-Acetylmuramic acid in the cytosol. N-Acetyl-D-glucosamine(anhydrous)N-Acetylmuramyl-tripeptide amidase, encoded by k141_108_68.
- N-Acetyl-D-glucosamine(anhydrous)N-Acetylmuramyl-tripeptide + H2O => N-Acetyl-D-glucosamine + 1,6-anhydrous-N-Acetylmuramyl-tripeptide in the cytosol. N-Acetyl-D-glucosamine(anhydrous)N-Acetylmuramyl-tripeptide beta -1,4-N-acetylglucosaminidase, encoded by k141_131_130 or k141_47_26.
- 1,6-anhydrous-N-Acetylmuramyl-tripeptide + H2O => L-alanine-D-glutamate-meso-2,6-diaminoheptanedioate + 1,6-anhydrous-N-Acetylmuramate in the cytosol. Anhydrous-N-Acetylmuramyl-tripeptide amidase, encoded by k141_108_68.
- N-Acetyl-D-glucosamine(anhydrous)N-Acetylmuramyl-tetrapeptide [periplasm] + H+ [periplasm] => N-Acetyl-D-glucosamine(anhydrous)N-Acetylmuramyl-tetrapeptide [cytosol] + H+ [cytosol]. GlcNAc-anhMurNAc tetrapeptide transport in via proton symport (periplasm), no gene assigned.
- N-Acetyl-D-glucosamine(anhydrous)N-Acetylmuramyl-tetrapeptide + H2O => L-alanine-D-glutamate-meso-2,6-diaminoheptanedioate-D-alanine + N-Acetyl-D-glucosamine(anhydrous)N-Acetylmuramic acid in the cytosol. N-Acetyl-D-glucosamine(anhydrous)N-Acetylmuramyl-tetrapeptide amidase, encoded by k141_108_68.
- N-Acetyl-D-glucosamine(anhydrous)N-Acetylmuramyl-tetrapeptide + H2O => D-Alanine + N-Acetyl-D-glucosamine(anhydrous)N-Acetylmuramyl-tripeptide in the cytosol. N-Acetyl-D-glucosamine(anhydrous)N-Acetylmuramyl-tetrapeptide L,D-carboxypeptidase, no gene assigned.
- N-Acetyl-D-glucosamine(anhydrous)N-Acetylmuramyl-tetrapeptide + H2O => N-Acetyl-D-glucosamine + 1,6-anhydrous-N-Acetylmuramyl-tetrapeptide in the cytosol. N-Acetyl-D-glucosamine(anhydrous)N-Acetylmuramyl-tetrapeptide beta -1,4-N-acetylglucosaminidase, encoded by k141_131_130 or k141_47_26.
- 1,6-anhydrous-N-Acetylmuramyl-tetrapeptide + H2O => L-alanine-D-glutamate-meso-2,6-diaminoheptanedioate-D-alanine + 1,6-anhydrous-N-Acetylmuramate in the cytosol. Anhydrous-N-Acetylmuramyl-tetrapeptide amidase, encoded by k141_108_68.
- H2O + Two disacharide linked murein units, tetrapeptide corsslinked tetrapeptide (A2pm->D-ala) (middle of chain) => Two linked disacharide tetrapeptide murein units (uncrosslinked, middle of chain) in the periplasm. Murein D,D-endopeptidase (murein4px4p) (periplasm), encoded by k141_138_159 or k141_55_76 or k141_64_50 or k141_77_109.
- Two linked disacharide tetrapeptide murein units (uncrosslinked, middle of chain) => 2 N-Acetyl-D-glucosamine(anhydrous)N-Acetylmuramyl-tetrapeptide in the periplasm. Murein lytic transglycosylase (murein4p4p) (periplasm), encoded by k141_105_65 or k141_138_132 or k141_66_59.
- H2O + Two disacharide linked murein units, tripeptide crosslinked tripeptide (A2pm->A2pm) (middle of chain) => Two linked disacharide tripeptide murein units (uncrosslinked, middle of chain) in the periplasm. Murein L,D-endopeptidase (murein3px3p) (periplasm), encoded by k141_124_99 or k141_129_2 or k141_131_93 or k141_138_159 or k141_63_58.
- Two linked disacharide tripeptide murein units (uncrosslinked, middle of chain) => 2 N-Acetyl-D-glucosamine(anhydrous)N-Acetylmuramyl-tripeptide in the periplasm. Murein lytic transglycosylase (murein3p3p) (periplasm), encoded by k141_105_65 or k141_138_132 or k141_66_59.
- H2O + Two disacharide linked murein units, pentapeptide corsslinked tripeptide (A2pm->A2pm) (middle of chain) => Two linked disacharide pentapeptide and tripeptide murein units (uncrosslinked, middle of chain) in the periplasm. Murein L,D-endopeptidase (murein5px3p) (periplasm), encoded by k141_124_99 or k141_129_2 or k141_131_93 or k141_138_159 or k141_63_58.
- Two linked disacharide tetrapeptide and tripeptide murein units (uncrosslinked, middle of chain) => N-Acetyl-D-glucosamine(anhydrous)N-Acetylmuramyl-tripeptide + N-Acetyl-D-glucosamine(anhydrous)N-Acetylmuramyl-tetrapeptide in the periplasm. Murein lytic transglycosylase (murein4p3p) (periplasm), encoded by k141_105_65 or k141_138_132 or k141_66_59.

Genes: k141_27_75, k141_64_50, k141_108_68, k141_131_130, k141_47_26, k141_120_78, k141_69_111, k141_138_67, k141_138_159, k141_55_76, k141_77_109, k141_124_99, k141_129_2, k141_131_93, k141_63_58, k141_105_65, k141_138_132, k141_66_59, k141_34_75

Subsystem: Murein Recycling